# Carbon metabolism - Rhodococcus gordoniae
KEGG pathway rgor01200
Organism: Rhodococcus gordoniae (Prokaryotes > Bacteria > Actinomycetota > Rhodococcus)
Derived from the reference map by orthology, which does not show that the pathway is active here.
Class: Pathway map

Carbon metabolism is the most basic aspect of life. This map presents an overall view of central carbon metabolism, where the number of carbons is shown for each compound denoted by a circle, excluding a cofactor (CoA, CoM, THF, or THMPT) that is replaced by an asterisk. The map contains carbon utilization pathways of glycolysis (map00010), pentose phosphate pathway (map00030), and citrate cycle (map00020), and six known carbon fixation pathways (map00710 and map00720) as well as some pathways of methane metabolism (map00680). The six carbon fixation pathways are: (1) reductive pentose phosphate cycle (Calvin cycle) in plants and cyanobacteria that perform oxygenic photosynthesis, (2) reductive citrate cycle in photosynthetic green sulfur bacteria and some chemolithoautotrophs, (3) 3-hydroxypropionate bi-cycle in photosynthetic green nonsulfur bacteria, two variants of 4-hydroxybutyrate pathways in Crenarchaeota called (4) hydroxypropionate-hydroxybutyrate cycle and (5) dicarboxylate-hydroxybutyrate cycle, and (6) reductive acetyl-CoA pathway in methanogenic bacteria.

Pentose phosphate pathway (Pentose phosphate cycle) (module M00004, complete in this genome)
Step 1: beta-D-Glucose 6-phosphate => D-Glucono-1,5-lactone 6-phosphate. beta-D-Glucose 6-phosphate + NADP+ <=> D-Glucono-1,5-lactone 6-phosphate + NADPH + H+ (R02736, EC 1.1.1.363, 1.1.1.49). Catalysed by glucose-6-phosphate 1-dehydrogenase: zwf (NMQ04_09875). Alternatively: beta-D-Glucose 6-phosphate + NAD+ <=> D-Glucono-1,5-lactone 6-phosphate + NADH + H+ (R10907, EC 1.1.1.363). Catalysed by glucose-6-phosphate 1-dehydrogenase: zwf.
Step 2: D-Glucono-1,5-lactone 6-phosphate => 6-Phospho-D-gluconate. D-Glucono-1,5-lactone 6-phosphate + H2O <=> 6-Phospho-D-gluconate (R02035, EC 3.1.1.31). Catalysed by 6-phosphogluconolactonase: pgl (NMQ04_09865).
Step 3: 6-Phospho-D-gluconate => D-Ribulose 5-phosphate. 6-Phospho-D-gluconate + NADP+ <=> D-Ribulose 5-phosphate + CO2 + NADPH + H+ (R01528, EC 1.1.1.44). Catalysed by 6-phosphogluconate dehydrogenase: gndA (NMQ04_11470). Alternatively: 6-Phospho-D-gluconate + NAD+ <=> D-Ribulose 5-phosphate + CO2 + NADH + H+ (R10221, EC 1.1.1.343). Catalysed by 6-phosphogluconate dehydrogenase: gndA.
Step 4: D-Ribulose 5-phosphate <=> D-Xylulose 5-phosphate (R01529, EC 5.1.3.1). Catalysed by ribulose-phosphate 3-epimerase: rpe (NMQ04_09745).
Step 5: From the product of step 3: D-Ribulose 5-phosphate <=> D-Ribose 5-phosphate. D-Ribose 5-phosphate <=> D-Ribulose 5-phosphate (R01056, EC 5.3.1.6). Catalysed by ribose 5-phosphate isomerase B: NMQ04_07970.
Step 6: D-Ribose 5-phosphate + D-Xylulose 5-phosphate <=> Sedoheptulose 7-phosphate + D-Glyceraldehyde 3-phosphate. Sedoheptulose 7-phosphate + D-Glyceraldehyde 3-phosphate <=> D-Ribose 5-phosphate + D-Xylulose 5-phosphate (R01641, EC 2.2.1.1). Catalysed by transketolase: tkt (NMQ04_09885).
Step 7: Sedoheptulose 7-phosphate + D-Glyceraldehyde 3-phosphate <=> D-Erythrose 4-phosphate + D-Fructose 6-phosphate (R08575, EC 2.2.1.2). Catalysed by transaldolase: tal (NMQ04_09880).
Step 8: D-Erythrose 4-phosphate + D-Xylulose 5-phosphate <=> D-Fructose 6-phosphate + D-Glyceraldehyde 3-phosphate. D-Fructose 6-phosphate + D-Glyceraldehyde 3-phosphate <=> D-Erythrose 4-phosphate + D-Xylulose 5-phosphate (R01067, EC 2.2.1.1). Catalysed by transketolase: tkt.
Step 9: D-Fructose 6-phosphate <=> alpha-D-Glucose 6-phosphate. alpha-D-Glucose 6-phosphate <=> D-Fructose 6-phosphate (R13199, EC 5.3.1.9). Catalysed by glucose-6-phosphate isomerase: pgi (NMQ04_04540), pgi (NMQ04_18800).
Step 10: alpha-D-Glucose 6-phosphate <=> beta-D-Glucose 6-phosphate (R02739, EC 5.3.1.9). Catalysed by glucose-6-phosphate isomerase: pgi.

Glycolysis (Embden-Meyerhof pathway), glucose => pyruvate (module M00001, complete in this genome)
Step 1: alpha-D-Glucose => alpha-D-Glucose 6-phosphate. ATP + alpha-D-Glucose <=> ADP + alpha-D-Glucose 6-phosphate (R01786, EC 2.7.1.2). Catalysed by glucokinase: NMQ04_12770, NMQ04_18345. Alternatively: Polyphosphate + alpha-D-Glucose <=> Polyphosphate + alpha-D-Glucose 6-phosphate (R02189, EC 2.7.1.63). Catalysed by polyphosphate glucokinase: NMQ04_09150.
Step 2: alpha-D-Glucose 6-phosphate <=> D-Fructose 6-phosphate. Reaction R13199 (pgi), as in step 9 of module M00004.
Step 3: D-Fructose 6-phosphate => D-Fructose 1,6-bisphosphate. ATP + D-Fructose 6-phosphate <=> ADP + D-Fructose 1,6-bisphosphate (R00756, EC 2.7.1.11). Catalysed by 6-phosphofructokinase 2: NMQ04_09740; ATP-dependent phosphofructokinase / diphosphate-dependent phosphofructokinase: NMQ04_13625.
Step 4: D-Fructose 1,6-bisphosphate <=> Glycerone phosphate + D-Glyceraldehyde 3-phosphate (R01068, EC 4.1.2.13). Catalysed by fructose-bisphosphate aldolase, class II: fbaA (NMQ04_17280).
Step 5: Glycerone phosphate <=> D-Glyceraldehyde 3-phosphate. D-Glyceraldehyde 3-phosphate <=> Glycerone phosphate (R01015, EC 5.3.1.1). Catalysed by triosephosphate isomerase (TIM): tpiA (NMQ04_09805).
Step 6: D-Glyceraldehyde 3-phosphate <=> 3-Phospho-D-glyceroyl phosphate. D-Glyceraldehyde 3-phosphate + Orthophosphate + NAD+ <=> 3-Phospho-D-glyceroyl phosphate + NADH + H+ (R01061, EC 1.2.1.12). Catalysed by glyceraldehyde 3-phosphate dehydrogenase (phosphorylating): gap (NMQ04_09795), NMQ04_10710.
Step 7: 3-Phospho-D-glyceroyl phosphate <=> 3-Phospho-D-glycerate. ATP + 3-Phospho-D-glycerate <=> ADP + 3-Phospho-D-glyceroyl phosphate (R01512, EC 2.7.2.3). Catalysed by phosphoglycerate kinase: NMQ04_09800.
Step 8: 3-Phospho-D-glycerate <=> 2-Phospho-D-glycerate. 2-Phospho-D-glycerate <=> 3-Phospho-D-glycerate (R01518, EC 5.4.2.11). Catalysed by 2,3-bisphosphoglycerate-dependent phosphoglycerate mutase: NMQ04_16190.
Step 9: 2-Phospho-D-glycerate <=> Phosphoenolpyruvate. 2-Phospho-D-glycerate <=> Phosphoenolpyruvate + H2O (R00658, EC 4.2.1.11). Catalysed by enolase 1/2/3: eno (NMQ04_05175).
Step 10: Phosphoenolpyruvate => Pyruvate. ATP + Pyruvate <=> ADP + Phosphoenolpyruvate (R00200, EC 2.7.1.40). Catalysed by pyruvate kinase: pyk (NMQ04_12215).

Citrate cycle (TCA cycle, Krebs cycle) (module M00009, complete in this genome)
Step 1: Acetyl-CoA + Oxaloacetate <=> Citrate. Citrate + CoA <=> Acetyl-CoA + H2O + Oxaloacetate (R00351, EC 2.3.3.1, 2.3.3.5). Catalysed by citrate synthase: NMQ04_04065, NMQ04_04080; 2-methylcitrate synthase: NMQ04_17080.
Step 2: Citrate => Isocitrate. Citrate <=> cis-Aconitate + H2O (R01325, EC 4.2.1.3). Catalysed by aconitate hydratase A / 2-methylisocitrate dehydratase: NMQ04_06610, acnA (NMQ04_09985). Then: Isocitrate <=> cis-Aconitate + H2O (R01900, EC 4.2.1.3). Catalysed by aconitate hydratase A / 2-methylisocitrate dehydratase: NMQ04_06610, acnA. Alternatively: Citrate <=> Isocitrate (R01324, EC 4.2.1.3). Catalysed by aconitate hydratase A / 2-methylisocitrate dehydratase: NMQ04_06610, acnA.
Step 3: Isocitrate => 2-Oxoglutarate. Isocitrate + NADP+ <=> Oxalosuccinate + NADPH + H+ (R01899, EC 1.1.1.42). Catalysed by isocitrate dehydrogenase: NMQ04_14845, NMQ04_21860. Then: Oxalosuccinate <=> 2-Oxoglutarate + CO2 (R00268, EC 1.1.1.42). Catalysed by isocitrate dehydrogenase: NMQ04_14845, NMQ04_21860. Alternatively: Isocitrate + NADP+ <=> 2-Oxoglutarate + CO2 + NADPH + H+ (R00267, EC 1.1.1.42). Catalysed by isocitrate dehydrogenase: NMQ04_14845, NMQ04_21860.
Step 4: 2-Oxoglutarate + Enzyme N6-(lipoyl)lysine => [Dihydrolipoyllysine-residue succinyltransferase] S-succinyldihydrolipoyllysine. 2-Oxoglutarate + Thiamin diphosphate <=> 3-Carboxy-1-hydroxypropyl-ThPP + CO2 (R00621, EC 1.2.4.2). Catalysed by multifunctional 2-oxoglutarate metabolism enzyme: NMQ04_06110. Then: 3-Carboxy-1-hydroxypropyl-ThPP + Enzyme N6-(lipoyl)lysine <=> [Dihydrolipoyllysine-residue succinyltransferase] S-succinyldihydrolipoyllysine + Thiamin diphosphate (R03316, EC 1.2.4.2). Catalysed by multifunctional 2-oxoglutarate metabolism enzyme: NMQ04_06110. Alternatively: 2-Oxoglutarate + Enzyme N6-(lipoyl)lysine <=> [Dihydrolipoyllysine-residue succinyltransferase] S-succinyldihydrolipoyllysine + CO2 (R01700, EC 1.2.4.2). Catalysed by multifunctional 2-oxoglutarate metabolism enzyme: NMQ04_06110.
Step 5: [Dihydrolipoyllysine-residue succinyltransferase] S-succinyldihydrolipoyllysine => Succinyl-CoA + Enzyme N6-(dihydrolipoyl)lysine. Succinyl-CoA + Enzyme N6-(dihydrolipoyl)lysine <=> CoA + [Dihydrolipoyllysine-residue succinyltransferase] S-succinyldihydrolipoyllysine (R02570, EC 2.3.1.61). Catalysed by multifunctional 2-oxoglutarate metabolism enzyme: NMQ04_06110.
Step 6: Enzyme N6-(dihydrolipoyl)lysine => Enzyme N6-(lipoyl)lysine. Enzyme N6-(dihydrolipoyl)lysine + NAD+ <=> Enzyme N6-(lipoyl)lysine + NADH + H+ (R07618, EC 1.8.1.4). Catalysed by dihydrolipoyl dehydrogenase: lpdA (NMQ04_16575).
* Alternative to steps 4-5: 2-Oxoglutarate <=> Succinyl-CoA. 2 Reduced ferredoxin + Succinyl-CoA + CO2 + 2 H+ <=> 2 Oxidized ferredoxin + 2-Oxoglutarate + CoA (R01197, EC 1.2.7.11, 1.2.7.3). Catalysed by 2-oxoglutarate/2-oxoacid ferredoxin oxidoreductase subunit alpha: NMQ04_18610; 2-oxoglutarate/2-oxoacid ferredoxin oxidoreductase subunit beta: NMQ04_18605.
Step 7: Succinyl-CoA <=> Succinate. ATP + Succinate + CoA <=> ADP + Orthophosphate + Succinyl-CoA (R00405, EC 6.2.1.5). Catalysed by succinyl-CoA synthetase alpha subunit: sucD (NMQ04_04570); succinyl-CoA synthetase beta subunit: sucC (NMQ04_04565). Alternatively: Succinyl-CoA + Acetate <=> Acetyl-CoA + Succinate (R10343, EC 2.8.3.18). Catalysed by succinyl-CoA:acetate CoA-transferase: NMQ04_08215.
Step 8: Succinate <=> Fumarate. Quinone + Succinate <=> Hydroquinone + Fumarate (R02164, EC 1.3.5.1). Catalysed by succinate dehydrogenase flavoprotein subunit: NMQ04_12455, sdhA (NMQ04_14810); succinate dehydrogenase iron-sulfur subunit: NMQ04_12450, NMQ04_14815; succinate dehydrogenase cytochrome b subunit: sdhC (NMQ04_14800); succinate dehydrogenase membrane anchor subunit: NMQ04_14805.
Step 9: Fumarate <=> (S)-Malate. (S)-Malate <=> Fumarate + H2O (R01082, EC 4.2.1.2). Catalysed by fumarate hydratase, class I: NMQ04_05710; fumarate hydratase, class II: NMQ04_05380.
Step 10: (S)-Malate => Oxaloacetate. (S)-Malate + Quinone <=> Oxaloacetate + Hydroquinone (R00361, EC 1.1.5.4). Catalysed by malate dehydrogenase (quinone): mqo (NMQ04_08570), mqo (NMQ04_10380).

Methylcitrate cycle (module M00982, complete in this genome)
Step 1: Oxaloacetate + Propanoyl-CoA <=> 2-Methylcitrate. 2-Methylcitrate + CoA <=> Propanoyl-CoA + Oxaloacetate + H2O (R00931, EC 2.3.3.5). Catalysed by 2-methylcitrate synthase: NMQ04_17080.
Step 2: 2-Methylcitrate => 2-Methyl-trans-aconitate. Reaction R11263. No gene is listed for this step.
Step 3: 2-Methyl-trans-aconitate => (Z)-But-2-ene-1,2,3-tricarboxylate. Reaction R11264. No gene is listed for this step.
* Alternative to steps 2-3: 2-Methylcitrate => (Z)-But-2-ene-1,2,3-tricarboxylate. 2-Methylcitrate <=> (Z)-But-2-ene-1,2,3-tricarboxylate + H2O (R04424, EC 4.2.1.79). Catalysed by 2-methylcitrate dehydratase: NMQ04_17090.
Step 4: (Z)-But-2-ene-1,2,3-tricarboxylate <=> (2S,3R)-3-Hydroxybutane-1,2,3-tricarboxylate. (2S,3R)-3-Hydroxybutane-1,2,3-tricarboxylate <=> (Z)-But-2-ene-1,2,3-tricarboxylate + H2O (R04425, EC 4.2.1.99). Catalysed by aconitate hydratase A / 2-methylisocitrate dehydratase: NMQ04_06610, acnA.
Step 5: (2S,3R)-3-Hydroxybutane-1,2,3-tricarboxylate <=> Succinate. (2S,3R)-3-Hydroxybutane-1,2,3-tricarboxylate <=> Pyruvate + Succinate (R00409, EC 4.1.3.30). Catalysed by isocitrate/methylisocitrate lyase: aceA (NMQ04_16495); methylisocitrate lyase: prpB (NMQ04_17085).
Step 6: Succinate <=> Fumarate. Reaction R02164 (NMQ04_12455, sdhA, NMQ04_12450, NMQ04_14815, sdhC, NMQ04_14805), as in step 8 of module M00009.
Step 7: Fumarate <=> (S)-Malate. Reaction R01082 (NMQ04_05710, NMQ04_05380), as in step 9 of module M00009.
Step 8: (S)-Malate => Oxaloacetate. Reaction R00361 (mqo), as in step 10 of module M00009.

Glycine cleavage system (module M00621, complete in this genome)
Step 1: Glycine + Lipoylprotein <=> [Protein]-S8-aminomethyldihydrolipoyllysine + CO2 (R03425, EC 1.4.4.2). Catalysed by glycine cleavage system P protein (glycine dehydrogenase): gcvP (NMQ04_11515).
Step 2: [Protein]-S8-aminomethyldihydrolipoyllysine + Tetrahydrofolate <=> Dihydrolipoylprotein + 5,10-Methylenetetrahydrofolate + Ammonia (R04125, EC 2.1.2.10). Catalysed by glycine cleavage system T protein (aminomethyltransferase): gcvT (NMQ04_12910).
Step 3: Dihydrolipoylprotein => Lipoylprotein. Dihydrolipoylprotein + NAD+ <=> Lipoylprotein + NADH + H+ (R03815, EC 1.8.1.4). Catalysed by dihydrolipoyl dehydrogenase: lpdA.
Step 4: From the substrate of step 2: Glycine + Tetrahydrofolate => Ammonia + 5,10-Methylenetetrahydrofolate. Glycine + Tetrahydrofolate + NAD+ <=> 5,10-Methylenetetrahydrofolate + Ammonia + CO2 + NADH + H+ (R01221, EC 1.4.1.27). Catalysed by glycine cleavage system P protein (glycine dehydrogenase): gcvP; dihydrolipoyl dehydrogenase: lpdA; glycine cleavage system T protein (aminomethyltransferase): gcvT; glycine cleavage system H protein: gcvH (NMQ04_11540).

Serine biosynthesis, glycerate-3P => serine (module M00020, complete in this genome)
Step 1: 3-Phospho-D-glycerate => 3-Phosphonooxypyruvate. 3-Phospho-D-glycerate + NAD+ <=> 3-Phosphonooxypyruvate + NADH + H+ (R01513, EC 1.1.1.95). Catalysed by D-3-phosphoglycerate dehydrogenase / 2-oxoglutarate reductase: serA (NMQ04_13575).
Step 2: 3-Phosphonooxypyruvate => O-Phospho-L-serine. O-Phospho-L-serine + 2-Oxoglutarate <=> 3-Phosphonooxypyruvate + L-Glutamate (R04173, EC 2.6.1.52). Catalysed by phosphoserine aminotransferase: serC (NMQ04_04060).
Step 3: O-Phospho-L-serine => L-Serine. O-Phospho-L-serine + H2O <=> L-Serine + Orthophosphate (R00582, EC 3.1.3.3). Catalysed by phosphoserine phosphatase: serB (NMQ04_13805).

Propanoyl-CoA metabolism, propanoyl-CoA => succinyl-CoA (module M00741, complete in this genome)
Step 1: Propanoyl-CoA => (S)-Methylmalonyl-CoA. ATP + Propanoyl-CoA + HCO3- <=> ADP + Orthophosphate + (S)-Methylmalonyl-CoA (R01859, EC 6.4.1.3). Catalysed by acetyl-CoA/propionyl-CoA/long-chain acyl-CoA carboxylase, biotin carboxylase, biotin carboxyl carrier protein: NMQ04_14605; acetyl-CoA/propionyl-CoA carboxylase carboxyl transferase subunit: NMQ04_13095; propionyl-CoA/long-chain acyl-CoA carboxylase carboxyl transferase subunit: NMQ04_14570; acyl-CoA carboxylase epsilon subunit: NMQ04_14575.
Step 2: (S)-Methylmalonyl-CoA => (R)-Methylmalonyl-CoA. (R)-Methylmalonyl-CoA <=> (S)-Methylmalonyl-CoA (R02765, EC 5.1.99.1). Catalysed by methylmalonyl-CoA/ethylmalonyl-CoA epimerase: mce (NMQ04_07525).
Step 3: (R)-Methylmalonyl-CoA <=> Succinyl-CoA (R00833, EC 5.4.99.2). Catalysed by methylmalonyl-CoA mutase: NMQ04_10120, scpA (NMQ04_10125).

Cysteine biosynthesis, serine => cysteine (module M00021, complete in this genome)
Step 1: L-Serine => O-Acetyl-L-serine. L-Serine + Acetyl-CoA <=> O-Acetyl-L-serine + CoA (R00586, EC 2.3.1.30). Catalysed by serine O-acetyltransferase: cysE (NMQ04_18370).
Step 2: O-Acetyl-L-serine + Hydrogen sulfide => L-Cysteine. O-Acetyl-L-serine + Hydrogen sulfide <=> L-Cysteine + Acetate (R00897, EC 2.5.1.47). Catalysed by cysteine synthase: cysK (NMQ04_18375).

Phosphate acetyltransferase-acetate kinase pathway, acetyl-CoA => acetate (module M00579, complete in this genome)
Step 1: Acetyl-CoA <=> Acetyl phosphate. Acetyl-CoA + Orthophosphate <=> CoA + Acetyl phosphate (R00230, EC 2.3.1.8). Catalysed by phosphate acetyltransferase: pta (NMQ04_16860).
Step 2: Acetyl phosphate <=> Acetate. ATP + Acetate <=> ADP + Acetyl phosphate (R00315, EC 2.7.2.1). Catalysed by acetate kinase: NMQ04_16855.

Reductive pentose phosphate cycle (Calvin cycle) (module M00165, partly present)
Step 1: CO2 + D-Ribulose 1,5-bisphosphate => 3-Phospho-D-glycerate. Reaction R00024. No gene is listed for this step.
Step 2: 3-Phospho-D-glycerate <=> 3-Phospho-D-glyceroyl phosphate. Reaction R01512 (NMQ04_09800), as in step 7 of module M00001.
Step 3: 3-Phospho-D-glyceroyl phosphate <=> D-Glyceraldehyde 3-phosphate. Reaction R01061 (gap, NMQ04_10710), as in step 6 of module M00001.
Step 4: D-Glyceraldehyde 3-phosphate <=> Glycerone phosphate. Reaction R01015 (tpiA), as in step 5 of module M00001.
Step 5: D-Glyceraldehyde 3-phosphate + Glycerone phosphate <=> D-Fructose 1,6-bisphosphate. Reaction R01068 (fbaA), as in step 4 of module M00001.
Step 6: D-Fructose 1,6-bisphosphate => D-Fructose 6-phosphate. D-Fructose 1,6-bisphosphate + H2O <=> D-Fructose 6-phosphate + Orthophosphate (R00762, EC 3.1.3.11). Catalysed by fructose-1,6-bisphosphatase II: glpX (NMQ04_05385).
Step 7: D-Fructose 6-phosphate + D-Glyceraldehyde 3-phosphate <=> D-Erythrose 4-phosphate + D-Xylulose 5-phosphate. Reaction R01067 (tkt), as in step 8 of module M00004.
Step 8: D-Erythrose 4-phosphate + Glycerone phosphate => Sedoheptulose 1,7-bisphosphate. Sedoheptulose 1,7-bisphosphate <=> Glycerone phosphate + D-Erythrose 4-phosphate (R01829, EC 4.1.2.13). Catalysed by fructose-bisphosphate aldolase, class II: fbaA.
Step 9: From the product of step 7: D-Erythrose 4-phosphate + D-Fructose 6-phosphate <=> Sedoheptulose 7-phosphate + D-Glyceraldehyde 3-phosphate. Reaction R08575 (tal), as in step 7 of module M00004.
Step 10: From the product of step 8: Sedoheptulose 1,7-bisphosphate => Sedoheptulose 7-phosphate. Reaction R01845. No gene is listed for this step.
Step 11: Sedoheptulose 7-phosphate + D-Glyceraldehyde 3-phosphate <=> D-Ribose 5-phosphate + D-Xylulose 5-phosphate. Reaction R01641 (tkt), as in step 6 of module M00004.
Step 12: D-Ribose 5-phosphate <=> D-Ribulose 5-phosphate. Reaction R01056 (NMQ04_07970), as in step 5 of module M00004.
Step 13: From the product of step 11: D-Xylulose 5-phosphate <=> D-Ribulose 5-phosphate. Reaction R01529 (rpe), as in step 4 of module M00004.
Step 14: D-Ribulose 5-phosphate => D-Ribulose 1,5-bisphosphate. Reaction R01523. No gene is listed for this step.

Reductive citrate cycle (Arnon-Buchanan cycle) (module M00173, partly present)
Step 1: Acetyl-CoA <=> Pyruvate. 2 Reduced ferredoxin + Acetyl-CoA + CO2 + 2 H+ <=> 2 Oxidized ferredoxin + Pyruvate + CoA (R01196, EC 1.2.7.11). Catalysed by 2-oxoglutarate/2-oxoacid ferredoxin oxidoreductase subunit alpha: NMQ04_18610; 2-oxoglutarate/2-oxoacid ferredoxin oxidoreductase subunit beta: NMQ04_18605.
Step 2: Pyruvate => Phosphoenolpyruvate. ATP + Pyruvate + H2O <=> AMP + Phosphoenolpyruvate + Orthophosphate (R00199, EC 2.7.9.2). Catalysed by pyruvate, water dikinase: ppsA (NMQ04_12065).
Step 3: Phosphoenolpyruvate => Oxaloacetate. Orthophosphate + Oxaloacetate <=> H2O + Phosphoenolpyruvate + CO2 (R00345, EC 4.1.1.31). Catalysed by phosphoenolpyruvate carboxylase: ppc (NMQ04_09815).
* Alternative to steps 2-3: Pyruvate => Oxaloacetate. ATP + Pyruvate + HCO3- <=> ADP + Orthophosphate + Oxaloacetate (R00344, EC 6.4.1.1). Catalysed by pyruvate carboxylase: NMQ04_08260.
Step 4: Oxaloacetate <=> (S)-Malate. Reaction R00342. No gene is listed for this step.
Step 5: (S)-Malate <=> Fumarate. Reaction R01082 (NMQ04_05710, NMQ04_05380), as in step 9 of module M00009.
Step 6: Fumarate <=> Succinate. Reaction R02164 (NMQ04_12455, sdhA, NMQ04_12450, NMQ04_14815, sdhC, NMQ04_14805), as in step 8 of module M00009.
Step 7: Succinate <=> Succinyl-CoA. Reaction R00405 (sucD, sucC), as in step 7 of module M00009.
Step 8: Succinyl-CoA <=> 2-Oxoglutarate. Reaction R01197 (NMQ04_18610, NMQ04_18605), as in the alternative to steps 4-5 of module M00009.
Step 9: 2-Oxoglutarate <=> Isocitrate. Reaction R00267 (NMQ04_14845, NMQ04_21860), as in step 3 of module M00009.
Step 10: Isocitrate => cis-Aconitate. Reaction R01900 (NMQ04_06610, acnA), as in step 2 of module M00009.
Step 11: cis-Aconitate => Citrate. Reaction R01325 (NMQ04_06610, acnA), as in step 2 of module M00009.
Step 12: Citrate => (3S)-Citryl-CoA. Reaction R01322. No gene is listed for this step.
Step 13: (3S)-Citryl-CoA => Oxaloacetate + Acetyl-CoA. Reaction R00354. No gene is listed for this step.

Glyoxylate cycle (module M00012, partly present)
Step 1: Acetyl-CoA + Oxaloacetate <=> Citrate. Reaction R00351 (NMQ04_04065, NMQ04_04080, NMQ04_17080), as in step 1 of module M00009.
Step 2: Citrate => cis-Aconitate. Reaction R01325 (NMQ04_06610, acnA), as in step 2 of module M00009.
Step 3: cis-Aconitate => Isocitrate. Reaction R01900 (NMQ04_06610, acnA), as in step 2 of module M00009.
Step 4: Isocitrate => Glyoxylate. Isocitrate <=> Succinate + Glyoxylate (R00479, EC 4.1.3.1). Catalysed by isocitrate/methylisocitrate lyase: aceA.
Step 5: Acetyl-CoA + Glyoxylate <=> (S)-Malate. (S)-Malate + CoA <=> Acetyl-CoA + H2O + Glyoxylate (R00472, EC 2.3.3.9). Catalysed by malate synthase: NMQ04_11500.
Step 6: (S)-Malate <=> Oxaloacetate. Reaction R00342. No gene is listed for this step.

Further reactions
* Acetyl-CoA => Malonyl-CoA. ATP + Acetyl-CoA + HCO3- <=> ADP + Orthophosphate + Malonyl-CoA (R00742, EC 6.4.1.2). Catalysed by acetyl-CoA carboxylase biotin carboxyl carrier protein: NMQ04_14305; acetyl-CoA/propionyl-CoA/long-chain acyl-CoA carboxylase, biotin carboxylase, biotin carboxyl carrier protein: NMQ04_14605; acetyl-CoA/propionyl-CoA carboxylase carboxyl transferase subunit: NMQ04_13095.
* 3-Hydroxypropionyl-CoA => Propenoyl-CoA. 3-Hydroxypropionyl-CoA <=> Propenoyl-CoA + H2O (R03045, EC 4.2.1.17). Catalysed by 3-hydroxyacyl-CoA dehydrogenase / enoyl-CoA hydratase / 3-hydroxybutyryl-CoA epimerase: NMQ04_01710.
* 2-Methylfumaryl-CoA <=> 3-Methylfumaryl-CoA (R09283, EC 5.4.1.3). Catalysed by 2-methylfumaryl-CoA isomerase: NMQ04_20225.
* Crotonoyl-CoA <=> (S)-3-Hydroxybutanoyl-CoA. (S)-3-Hydroxybutanoyl-CoA <=> Crotonoyl-CoA + H2O (R03026, EC 4.2.1.17). Catalysed by 3-hydroxyacyl-CoA dehydrogenase / enoyl-CoA hydratase / 3-hydroxybutyryl-CoA epimerase: NMQ04_01710.
* (S)-3-Hydroxybutanoyl-CoA <=> Acetoacetyl-CoA. (S)-3-Hydroxybutanoyl-CoA + NAD+ <=> Acetoacetyl-CoA + NADH + H+ (R01975, EC 1.1.1.35). Catalysed by 3-hydroxyacyl-CoA dehydrogenase / enoyl-CoA hydratase / 3-hydroxybutyryl-CoA epimerase: NMQ04_01710.
* Acetoacetyl-CoA <=> Acetyl-CoA. 2 Acetyl-CoA <=> CoA + Acetoacetyl-CoA (R00238, EC 2.3.1.16, 2.3.1.9). Catalysed by acetyl-CoA C-acetyltransferase: NMQ04_01705, NMQ04_02635, NMQ04_02695, NMQ04_02855, NMQ04_02885, NMQ04_04905, NMQ04_07065, NMQ04_07530, NMQ04_08070, NMQ04_18270, NMQ04_19585, NMQ04_20185, NMQ04_22570.
* Acetoacetyl-CoA <=> (R)-3-Hydroxybutanoyl-CoA. (R)-3-Hydroxybutanoyl-CoA + NADP+ <=> Acetoacetyl-CoA + NADPH + H+ (R01977, EC 1.1.1.36). Catalysed by acetoacetyl-CoA reductase: NMQ04_06420.
* (2S)-Ethylmalonyl-CoA <=> (2R)-Ethylmalonyl-CoA (R09979, EC 5.1.99.1). Catalysed by methylmalonyl-CoA/ethylmalonyl-CoA epimerase: mce.
* Hydrogen peroxide => Oxygen. 2 Hydrogen peroxide <=> Oxygen + 2 H2O (R00009, EC 1.11.1.6). Catalysed by catalase: NMQ04_00320, NMQ04_01865.
* Glycine => L-Serine. 5,10-Methylenetetrahydrofolate + Glycine + H2O <=> Tetrahydrofolate + L-Serine (R00945, EC 2.1.2.1). Catalysed by glycine hydroxymethyltransferase: NMQ04_05350.
* (S)-Malate <=> Pyruvate. (S)-Malate + NAD+ <=> Pyruvate + CO2 + NADH + H+ (R00214, EC 1.1.1.38). Catalysed by malate dehydrogenase (oxaloacetate-decarboxylating): NMQ04_06075.
* Acetate => Acetyl-CoA. ATP + Acetate + CoA <=> AMP + Diphosphate + Acetyl-CoA (R00235, EC 6.2.1.1). Catalysed by acetyl-CoA synthetase: acs (NMQ04_01990), NMQ04_08530.
* 10-Formyltetrahydrofolate => 5,10-Methenyltetrahydrofolate. 5,10-Methenyltetrahydrofolate + H2O <=> 10-Formyltetrahydrofolate + H+ (R01655, EC 3.5.4.9). Catalysed by methylenetetrahydrofolate dehydrogenase (NADP+) / methenyltetrahydrofolate cyclohydrolase: NMQ04_14860.
* 5,10-Methenyltetrahydrofolate => 5,10-Methylenetetrahydrofolate. 5,10-Methylenetetrahydrofolate + NADP+ <=> 5,10-Methenyltetrahydrofolate + NADPH (R01220, EC 1.5.1.5). Catalysed by methylenetetrahydrofolate dehydrogenase (NADP+) / methenyltetrahydrofolate cyclohydrolase: NMQ04_14860.
* 5,10-Methylenetetrahydrofolate => 5-Methyltetrahydrofolate. 5-Methyltetrahydrofolate + NAD+ <=> 5,10-Methylenetetrahydrofolate + NADH + H+ (R07168, EC 1.5.1.54). Catalysed by methylenetetrahydrofolate reductase (NADH): metF (NMQ04_12720).
* Propanoyl-CoA => Propenoyl-CoA. Propanoyl-CoA + Oxygen <=> Propenoyl-CoA + Hydrogen peroxide (R12356, EC 1.3.3.6). Catalysed by acyl-CoA oxidase: NMQ04_16075.
* 3-Oxopropanoate => Acetyl-CoA. 3-Oxopropanoate + CoA + NAD+ <=> Acetyl-CoA + CO2 + NADH + H+ (R00705, EC 1.2.1.18, 1.2.1.27). Catalysed by malonate-semialdehyde dehydrogenase (acetylating) / methylmalonate-semialdehyde dehydrogenase: NMQ04_07250.
* 3-Oxopropanoate => Acetyl-CoA. 3-Oxopropanoate + CoA + NADP+ <=> Acetyl-CoA + CO2 + NADPH + H+ (R00706, EC 1.2.1.18). Catalysed by malonate-semialdehyde dehydrogenase (acetylating) / methylmalonate-semialdehyde dehydrogenase: NMQ04_07250.
* D-Ribose 5-phosphate <=> 5-Phospho-alpha-D-ribose 1-diphosphate. ATP + D-Ribose 5-phosphate <=> AMP + 5-Phospho-alpha-D-ribose 1-diphosphate (R01049, EC 2.7.6.1). Catalysed by ribose-phosphate pyrophosphokinase: NMQ04_05005.
* 2-Oxoglutarate <=> L-Glutamate. L-Glutamate + NADP+ + H2O <=> 2-Oxoglutarate + Ammonia + NADPH + H+ (R00248, EC 1.4.1.3). Catalysed by glutamate dehydrogenase (NAD(P)+): NMQ04_06620.
* Pyruvate => Acetyl-CoA. Pyruvate + CoA + NAD+ <=> Acetyl-CoA + CO2 + NADH + H+ (R00209, EC 1.2.1.104). Catalysed by pyruvate dehydrogenase E1 component: aceE (NMQ04_13070); dihydrolipoyl dehydrogenase: lpdA; pyruvate dehydrogenase E2 component (dihydrolipoyllysine-residue acetyltransferase): sucB (NMQ04_12920).
* Butanoyl-CoA => Crotonoyl-CoA. Butanoyl-CoA + FAD <=> FADH2 + Crotonoyl-CoA (R01175, EC 1.3.3.6). Catalysed by acyl-CoA oxidase: NMQ04_16075.
* (S)-3-Hydroxybutanoyl-CoA <=> Acetoacetyl-CoA. (S)-3-Hydroxybutanoyl-CoA + NADP+ <=> Acetoacetyl-CoA + NADPH + H+ (R01976, EC 1.1.1.157). Catalysed by 3-hydroxybutyryl-CoA dehydrogenase: NMQ04_16490, NMQ04_18930.
* 2-Oxoglutarate => Succinyl-CoA. 2-Oxoglutarate + CoA + NAD+ <=> Succinyl-CoA + CO2 + NADH + H+ (R08549, EC 1.2.1.105). Catalysed by dihydrolipoyl dehydrogenase: lpdA; multifunctional 2-oxoglutarate metabolism enzyme: NMQ04_06110.
* alpha-D-Glucose 6-phosphate <=> beta-D-Fructose 6-phosphate (R02740, EC 5.3.1.9). Catalysed by glucose-6-phosphate isomerase: pgi.
* L-Serine => Ammonia + Pyruvate. L-Serine <=> Pyruvate + Ammonia (R00220, EC 4.3.1.19). Catalysed by threonine dehydratase: ilvA (NMQ04_12525).
* Formate => CO2. Formate + NAD+ <=> H+ + CO2 + NADH (R00519, EC 1.17.1.9). Catalysed by formate dehydrogenase major subunit: NMQ04_07815; formate dehydrogenase iron-sulfur subunit: NMQ04_07810.
* D-Gluconic acid => 6-Phospho-D-gluconate. ATP + D-Gluconic acid <=> ADP + 6-Phospho-D-gluconate (R01737, EC 2.7.1.12). Catalysed by gluconokinase: NMQ04_18120.
* Formaldehyde => Formate. 2 Formaldehyde + H2O <=> Formate + Methanol (R00614, EC 1.2.98.1). Catalysed by formaldehyde dismutase / methanol dehydrogenase: mdo (NMQ04_15600).
* Formaldehyde => Formate. S-(Hydroxymethyl)glutathione + NAD+ <=> S-Formylglutathione + NADH + H+ (R06983, EC 1.1.1.284). Catalysed by S-(hydroxymethyl)glutathione dehydrogenase / alcohol dehydrogenase: NMQ04_13110, NMQ04_21410.
* Formamide => Formate + Ammonia. Formamide + H2O <=> Formate + Ammonia (R00524, EC 3.5.1.49). Catalysed by formamidase: NMQ04_05505.

Modules complete in this genome
* Serine biosynthesis, glycerate-3P => serine (M00020)
* Cysteine biosynthesis, serine => cysteine (M00021)
* Citrate cycle, first carbon oxidation, oxaloacetate => 2-oxoglutarate (M00010)
* Citrate cycle, second carbon oxidation, 2-oxoglutarate => oxaloacetate (M00011)
* Glycolysis, core module involving three-carbon compounds (M00002)
* Pentose phosphate pathway (Pentose phosphate cycle) (M00004)
* PRPP biosynthesis, ribose-5P => PRPP (M00005)
* Pentose phosphate pathway, oxidative phase, glucose-6P => ribulose-5P (M00006)
* Glycolysis (Embden-Meyerhof pathway), glucose => pyruvate (M00001)
* Pentose phosphate pathway, non-oxidative phase, fructose-6P => ribose-5P (M00007)
* Citrate cycle (TCA cycle, Krebs cycle) (M00009)
* Propanoyl-CoA metabolism, propanoyl-CoA => succinyl-CoA (M00741)
* Glycine cleavage system (M00621)
* Phosphate acetyltransferase-acetate kinase pathway, acetyl-CoA => acetate (M00579)
* Pyruvate oxidation, pyruvate => acetyl-CoA (M00307)
* Methylcitrate cycle (M00982)
